One subsystem of Path2Models BMID000000140570, a genome-scale metabolic model of Sphingobium japonicum (strain NBRC 101211 / UT26S): 15 reactions and 12 genes.
The model assigns no subsystems; reactions are grouped by the KEGG pathway of their KEGG reaction, so a group may be only a fragment of its pathway. Arrows are two-way because the pipeline did not curate directions.

1. Pyridoxamine-5'-phosphate:oxygen oxidoreductase (deaminating), EC 1.4.3.5
   H2O + pyridoxamine 5'-phosphate(1-) + dioxygen <=> NH4(+) + pyridoxal 5'-phosphate + hydrogen peroxide  (intracellular)
   Genes: SJA_C1_01770 or MetaCyc_GHEL_184_MONOMER or MetaCyc_GHEL_2007_MONOMER

2. Pyridoxamine:oxygen oxidoreductase (deaminating), EC 1.4.3.5
   H2O + dioxygen + pyridoxaminium(1+) <=> NH4(+) + hydrogen peroxide + pyridoxal  (intracellular)
   Genes: SJA_C1_01770

3. Pyridoxine:oxygen oxidoreductase (deaminating), EC 1.1.3.12, 1.4.3.5
   dioxygen + pyridoxine <=> hydrogen peroxide + pyridoxal  (intracellular)
   Genes: SJA_C1_01770

4. Pyridoxine:NADP+ 4-oxidoreductase, EC 1.1.1.65
   H(+) + pyridoxal + NADPH <=> pyridoxine + NADP(+)  (intracellular)
   Genes: SJA_C1_01770

5. ATP:pyridoxine 5'-phosphotransferase, EC 2.7.1.-, 2.7.1.35
   H(+) + pyridoxine 5'-phosphate(2-) + ADP <=> ATP + pyridoxine  (intracellular)

6. ATP:pyridoxal 5'-phosphotransferase, EC 2.7.1.35
   H(+) + pyridoxal 5'-phosphate + ADP <=> ATP + pyridoxal  (intracellular)

7. Pyridoxine 5-phosphate:oxygen oxidoreductase, EC 1.4.3.5
   dioxygen + pyridoxine 5'-phosphate(2-) <=> pyridoxal 5'-phosphate + hydrogen peroxide  (intracellular)
   Genes: SJA_C1_01770 or MetaCyc_GHEL_184_MONOMER or MetaCyc_GHEL_2007_MONOMER

8. pyridoxine 5'-phosphate synthase, EC 2.6.99.2
   H(+) + 2 H2O + pyridoxine 5'-phosphate(2-) + phosphate <=> 3-ammonio-2-oxopropyl phosphate(1-) + 1-deoxy-D-xylulose 5-phosphate(2-)  (intracellular)
   Genes: SJA_C1_06670 or MetaCyc_GHEL_679_MONOMER

9. R07406, EC 1.1.1.262
   2 H(+) + (2S)-2-amino-3-oxo-4-(phosphonatooxy)butanoate <=> 3-ammonio-2-oxopropyl phosphate(1-) + CO(2)  (intracellular)

10. ATP:pyridoxal 5'-phosphotransferase, EC 2.7.1.35
   H(+) + pyridoxamine 5'-phosphate(1-) + ADP <=> ATP + pyridoxaminium(1+)  (intracellular)

11. O-Phospho-4-hydroxy-L-threonine phospho-lyase (adding water), EC 4.2.3.1
   H2O + 4-(phosphonooxy)-L-threonine <=> 4-hydroxy-L-threonine + phosphate  (intracellular)
   Genes: SJA_C1_06770

12. NAD-dependent threonine 4-phosphate dehydrogenase, EC 1.1.1.262
   2 H(+) + NADH(2-) + (2S)-2-amino-3-oxo-4-(phosphonatooxy)butanoate <=> 4-(phosphonooxy)-L-threonine + NAD(+)  (intracellular)
   Genes: SJA_C1_25550 or MetaCyc_GHEL_2603_MONOMER

13. 4-phospho-D-erythronate:NAD+ 2-oxidoreductase, EC 1.1.1.290
   H(+) + NADH(2-) + (R)-3-hydroxy-2-oxo-4-(phosphonatoooxy)butanoate <=> 4-O-phosphonato-D-erythronate(3-) + NAD(+)  (intracellular)
   Genes: MetaCyc_GHEL_191_MONOMER

14. D-erythrose 4-phosphate:NAD+ oxidoreductase, EC 1.2.1.72
   H2O + D-erythrose 4-phosphate(2-) + NAD(+) <=> 2 H(+) + NADH(2-) + 4-O-phosphonato-D-erythronate(3-)  (intracellular)
   Genes: MetaCyc_GHEL_1330_MONOMER

15. O-Phospho-4-hydroxy-L-threonine:2-oxoglutarate aminotransferase, EC 2.6.1.52
   2-oxoglutarate + 4-(phosphonooxy)-L-threonine <=> (R)-3-hydroxy-2-oxo-4-(phosphonatoooxy)butanoate + L-glutamate  (intracellular)
   Genes: SJA_C1_01850 or MetaCyc_GHEL_192_MONOMER

Subsystem: Vitamin B6 metabolism